One subsystem of gapfilled_cpd00042_c0 (C-CoMP-STC/GEM-mit1002), a genome-scale metabolic model of an organism or community that the file does not name: 74 reactions and 88 genes.
The model file names no subsystems; reactions are grouped by the subsystem or pathway that their identifiers have in BiGG, VMH, KEGG or MetaCyc, so a group may be only a fragment of its pathway.

- H+ [extracellular] + Fumarate [extracellular] <=> H+ [cytosol] + Fumarate [cytosol]. Transport of dicarboxylates, extracellular (EC 2.A.56.-.-), encoded by 2342.
- 2 H+ [cytosol] + H2 [cytosol] + Ubiquinone-8 [cytosol] => 2 H+ [extracellular] + Ubiquinol-8 [cytosol]. hydrogenase (ubiquinone-8: 2 protons) (periplasm) (EC 1.18.99.1), encoded by 3728 or 3503.
- Succinate [extracellular] + H+ [extracellular] <=> Succinate [cytosol] + H+ [cytosol]. Transport of succinate, extracellular (EC 2.A.56.-.-), encoded by 2342.
- H2O [cytosol] + ATP [cytosol] + Pb [cytosol] => ADP [cytosol] + Phosphate [cytosol] + H+ [cytosol] + Pb [extracellular]. Lead (Pb+2) ABC transporter, encoded by 275 or 318.
- PPi [cytosol] + H+ [cytosol] => PPi [extracellular] + H+ [extracellular]. phosphate ABC transporter permease protein, encoded by 856.
- L-Proline [extracellular] + Na+ [extracellular] <=> L-Proline [cytosol] + Na+ [cytosol]. Na+/Proline-L symporter, encoded by 1236 or 1805.
- H2O [cytosol] + ATP [cytosol] + Cd2+ [cytosol] => ADP [cytosol] + Phosphate [cytosol] + H+ [cytosol] + Cd2+ [extracellular]. Cadmium-translocating P-type ATPase (EC 3.6.3.3, 3.6.3.46, 3.A.3.-.-), encoded by 275 or 318.
- H+ [extracellular] + K+ [extracellular] + Cd2+ [cytosol] <=> H+ [cytosol] + K+ [cytosol] + Cd2+ [extracellular]. cadminum transport out via antiport, encoded by 1975 or 290 or 3714 or 1974.
- H2O [cytosol] + ATP [cytosol] + Cbl [extracellular] => ADP [cytosol] + Phosphate [cytosol] + H+ [cytosol] + Cbl [cytosol]. Cob(1)alamin transport via ABC system (periplasm) (EC 3.6.3.33), encoded by 3039 or 1341.
- H+ [extracellular] + Inosine [extracellular] <=> H+ [cytosol] + Inosine [cytosol]. INSt2r, encoded by 1195.
- L-Glutamate [extracellular] + Na+ [extracellular] <=> L-Glutamate [cytosol] + Na+ [cytosol]. Na+/glutamate symport, encoded by 1479.
- L-Glutamate [extracellular] + H+ [extracellular] <=> L-Glutamate [cytosol] + H+ [cytosol]. GLUt2, encoded by 1479 or 1634.
- H+ [extracellular] + Cytidine [extracellular] <=> H+ [cytosol] + Cytidine [cytosol]. Transport of cytidine, extracellular, encoded by 1195.
- Ca2+ [cytosol] + H+ [extracellular] <=> Ca2+ [extracellular] + H+ [cytosol]. calcium transport in/out via proton antiporter (EC 2.A.19.-.-), encoded by 1329 or 813.
- NADH [cytosol] + NADP [cytosol] + 2 H+ [extracellular] <=> NAD [cytosol] + NADPH [cytosol] + 2 H+ [cytosol]. NAD(P) transhydrogenase (periplasm) (EC 1.6.1.1), encoded by 3260 or 3788 or 3786 or 3787.
- H+ [extracellular] + Thymidine [extracellular] <=> H+ [cytosol] + Thymidine [cytosol]. Transport of thymidine, extracellular, encoded by 1195.
- (R)-3-Hydroxybutanoate [extracellular] <=> (R)-3-Hydroxybutanoate [cytosol]. transport of (r)-3-hydroxybutanoate [extraorganism-cytosol](passive), encoded by 1398.
- NH3 [extracellular] <=> NH3 [cytosol]. Ammonia transport via diffusion, encoded by 400 or 1749.
- H2O [cytosol] + ATP [cytosol] + Ni2+ [extracellular] => ADP [cytosol] + Phosphate [cytosol] + H+ [cytosol] + Ni2+ [cytosol]. nickel transport via ABC system (EC 3.6.3.24, 7.2.2.i), encoded by 2834 or 2836.
- H+ [extracellular] + K+ [extracellular] <=> H+ [cytosol] + K+ [cytosol]. potassium irreversible transport via proton symporter (EC 2.A.37.-.-), encoded by 16 or 15.
- H2O [cytosol] + ATP [cytosol] + Phosphate [extracellular] => ADP [cytosol] + 2 Phosphate [cytosol] + H+ [cytosol]. phosphate-transporting ATPase (EC 3.6.3.27, 3.A.1.7.-, 7.3.2.1), encoded by 732 or 852 or 854 or 1729 or 853.
- 0.5 O2 [cytosol] + 2.5 H+ [cytosol] + Ubiquinol-8 [cytosol] => H2O [cytosol] + 2.5 H+ [extracellular] + Ubiquinone-8 [cytosol]. cytochrome oxidase bo3 (ubiquinol-8: 2.5 protons), encoded by 1865 or 3805 or 3808 or (794 and 795) or 3806 or 3807 or ((3727 or 3504) and (3728 or 3503)).
- H+ [extracellular] + Deoxyadenosine [extracellular] <=> H+ [cytosol] + Deoxyadenosine [cytosol]. Transport of deoxyadenosine, extracellular, encoded by 1195.
- H+ [extracellular] + Uridine [extracellular] <=> H+ [cytosol] + Uridine [cytosol]. Uridine permease, encoded by 1195.
- H+ [extracellular] + Palmitate [extracellular] <=> H+ [cytosol] + Palmitate [cytosol]. Hexadecanoate transport via proton symport, encoded by 3769.
- H+ [extracellular] + Deoxycytidine [extracellular] <=> H+ [cytosol] + Deoxycytidine [cytosol]. Transport of deoxycytidine, extracellular, encoded by 3387.
- H+ [extracellular] + Carnitine [extracellular] <=> H+ [cytosol] + Carnitine [cytosol]. L-carnitine outward transport (H+ antiport), encoded by 73.
- H+ [extracellular] + Xylose [extracellular] <=> H+ [cytosol] + Xylose [cytosol]. D-xylose transport in via proton symport, encoded by 3723.
- L-Aspartate [extracellular] + H+ [extracellular] <=> L-Aspartate [cytosol] + H+ [cytosol]. Aspartate-H+ symport, encoded by 1479 or 1634.
- L-Alanine [extracellular] + H+ [extracellular] <=> L-Alanine [cytosol] + H+ [cytosol]. L-alanine transport in via proton symport, encoded by 1441.
- L-Alanine [extracellular] + Na+ [extracellular] <=> L-Alanine [cytosol] + Na+ [cytosol]. Alanine-Sodium symporter, encoded by 1441.
- H+ [extracellular] + XAN [extracellular] <=> H+ [cytosol] + XAN [cytosol]. Xanthine ion-coupled transport (EC 2.A.40.-.-), encoded by 1524.
- H+ [extracellular] + Allantoin [extracellular] <=> H+ [cytosol] + Allantoin [cytosol]. allantoin transport in via proton symport, encoded by 3348.
- H2O [cytosol] + ATP [cytosol] + Heme [extracellular] => ADP [cytosol] + Phosphate [cytosol] + Heme [cytosol] + H+ [cytosol]. Heme transport via ABC system, encoded by 939 or 937 or 938 or 936.
- H+ [extracellular] + D-Alanine [extracellular] <=> H+ [cytosol] + D-Alanine [cytosol]. D-alanine transport via proton symport (EC 2.A.3.1.-), encoded by 1441.
- H+ [extracellular] + Galactose [extracellular] <=> H+ [cytosol] + Galactose [cytosol]. D-galactose transport in via proton symport, encoded by 3049.
- H+ [extracellular] + Cytosine [extracellular] <=> H+ [cytosol] + Cytosine [cytosol]. cytosine transport in via proton symport, encoded by 3348.
- Glycine [extracellular] + Na+ [extracellular] <=> Glycine [cytosol] + Na+ [cytosol]. glycine transport in via sodium symport (periplasm), encoded by 2309.
- H+ [extracellular] + Thiamin [extracellular] <=> H+ [cytosol] + Thiamin [cytosol]. Thiamine transporter, encoded by 3348.
- H+ [extracellular] + Acetoacetate [extracellular] <=> H+ [cytosol] + Acetoacetate [cytosol]. acetoacetate transport via proton symport, encoded by 2470.
- H+ [extracellular] + Butyrate [extracellular] <=> H+ [cytosol] + Butyrate [cytosol]. Butyrate transport via proton symport, reversible, encoded by 2470.
- H+ [extracellular] + L-Lactate [extracellular] <=> H+ [cytosol] + L-Lactate [cytosol]. L-lactate reversible transport via proton symport, encoded by 2583.
- Phosphate [cytosol] + H+ [cytosol] => Phosphate [extracellular] + H+ [extracellular]. Inorganic phosphate transporter (EC 2.A.20.-.-), encoded by 856.
- Zn2+ [cytosol] + H+ [extracellular] + K+ [extracellular] <=> Zn2+ [extracellular] + H+ [cytosol] + K+ [cytosol]. ZN2t4, encoded by 1975 or 290 or 3714 or 1974.
- H2O [cytosol] + ATP [cytosol] + Sulfate [extracellular] => ADP [cytosol] + Phosphate [cytosol] + Sulfate [cytosol] + H+ [cytosol]. sulfate-transporting ATPase (EC 3.6.3.25), encoded by 1842.
- Sulfate [extracellular] + H+ [extracellular] <=> Sulfate [cytosol] + H+ [cytosol]. sulfate transport in via proton symport (EC 2.A.53.-.-), encoded by 678.
- H+ [cytosol] + Na+ [extracellular] <=> H+ [extracellular] + Na+ [cytosol]. Proton sodium antiport, encoded by 3048 or 2494 or ((72 or 3718 or 1947) and 522) or 522 or 504 or 1329 or 813 or 379.
- 2 H+ [cytosol] + Nitrate [cytosol] + Menaquinol 8 [cytosol] <=> H2O [cytosol] + 2 H+ [extracellular] + Nitrite [cytosol] + Menaquinone 8 [cytosol]. Nitrate reductase (Menaquinol-8) (periplasm), encoded by 681 or 679.
- 3 H+ [extracellular] + Nitrate [cytosol] + Cytochrome-C-red [cytosol] <=> H2O [cytosol] + Nitrite [cytosol] + Cytochrome-C-ox [cytosol]. Nitrate reductase cytochrome-c type (2 protons translocated), encoded by 680 or 681 or 679.
- H+ [extracellular] + BET [extracellular] <=> H+ [cytosol] + BET [cytosol]. Glycine betaine transport via proton symport, reversible (EC 2.A.1.6.-), encoded by 73.
- H+ [extracellular] + Myristic acid [extracellular] <=> H+ [cytosol] + Myristic acid [cytosol]. Tetradecanoate transport via proton symport, encoded by 3769.
- Mn2+ [extracellular] + H+ [extracellular] => Mn2+ [cytosol] + H+ [cytosol]. manganese transport in via proton symport (EC 2.A.55.-.-), encoded by 3070.
- H+ [extracellular] + Guanosine [extracellular] <=> H+ [cytosol] + Guanosine [cytosol]. Guanosine ion-coupled transport, encoded by 1195.
- 2 H+ [cytosol] + Nitrate [cytosol] + Ubiquinol-8 [cytosol] => H2O [cytosol] + 2 H+ [extracellular] + Nitrite [cytosol] + Ubiquinone-8 [cytosol]. Nitrate reductase (Ubiquinol-8) (periplasm) (EC 1.7.99.4), encoded by 681.
- H2O [cytosol] + ATP [cytosol] + Hg2+ [cytosol] => ADP [cytosol] + Phosphate [cytosol] + H+ [cytosol] + Hg2+ [extracellular]. Mercury (Hg+2) ABC transporter (periplasm), encoded by 275 or 318.
- D-Glucose [extracellular] + Phosphoenolpyruvate [cytosol] <=> Pyruvate [cytosol] + D-glucose-6-phosphate [cytosol]. D-glucose transport via PEP:Pyr PTS, encoded by 803.
- Phosphate [extracellular] + 3 Na+ [extracellular] <=> Phosphate [cytosol] + 3 Na+ [cytosol]. phosphate transport in/out via three Na+ symporter (EC 2.A.58.-.-), encoded by 3406 or 3165.
- 0.5 O2 [cytosol] + 2 H+ [cytosol] + Menaquinol 8 [cytosol] => H2O [cytosol] + 2 H+ [extracellular] + Menaquinone 8 [cytosol]. cytochrome oxidase bd (menaquinol-8: 2 protons) (periplasm), encoded by 3728 or 3503 or 795 or 3808 or 3806 or 794 or 3727 or 3504 or 1865 or 3805 or 3807.
- 0.5 O2 [cytosol] + 6 H+ [cytosol] + 2 Cytochrome c2+ [cytosol] => H2O [cytosol] + 4 H+ [extracellular] + 2 Cytochrome c3+ [cytosol]. cytochrome-c oxidase (H+/e- = 2) (EC 1.9.3.1), encoded by (4028 or 3913) and (4027 or 3914) and (3911 or 4028).
- H2O [cytosol] + ATP [cytosol] + Vitamin B12 [extracellular] => ADP [cytosol] + Phosphate [cytosol] + H+ [cytosol] + Vitamin B12 [cytosol]. Vitamin ABC transport, encoded by 3039 or 1341.
- H+ [extracellular] + Choline [extracellular] <=> H+ [cytosol] + Choline [cytosol]. choline transport via proton symport (periplasm), encoded by 73 or 3219.
- H+ [extracellular] + Uracil [extracellular] <=> H+ [cytosol] + Uracil [cytosol]. Uracil permease (EC 2.A.40.-.-), encoded by 3348.
- H+ [extracellular] + ocdca [extracellular] <=> H+ [cytosol] + ocdca [cytosol]. Octadecanoate transport via proton symport, encoded by 3769.
- K+ [extracellular] <=> K+ [cytosol]. Potassium uptake (EC 1.A.1.-.-), encoded by 1534 or 3234 or 2407 or 1692 or 3632.
- H+ [extracellular] + Adenine [extracellular] <=> H+ [cytosol] + Adenine [cytosol]. adenine transport in via proton symport, encoded by 1195.
- H2O [cytosol] + ATP [cytosol] + Calomide [extracellular] => ADP [cytosol] + Phosphate [cytosol] + H+ [cytosol] + Calomide [cytosol]. Adenosylcobalamin transport via ABC system (periplasm) (EC 3.6.3.33), encoded by 1341 or 3039.
- H2O [cytosol] => H2O [extracellular]. H2Ot5, no gene assigned.
- H2O [cytosol] + ATP [cytosol] + Mg [extracellular] => ADP [cytosol] + Phosphate [cytosol] + H+ [cytosol] + Mg [cytosol]. Mg2+-importing ATPase (EC 3.6.3.2, 7.2.2.m), no gene assigned.
- H2O [cytosol] + ATP [cytosol] + fe3 [extracellular] => ADP [cytosol] + Phosphate [cytosol] + H+ [cytosol] + fe3 [cytosol]. ATP phosphohydrolase (ferric-ion-transporting) (EC 3.6.3.30, 7.2.2.e), no gene assigned.
- O2 [extracellular] <=> O2 [cytosol]. O2 transport via diffusion, no gene assigned.
- Methanol [extracellular] <=> Methanol [cytosol]. Methanol diffusion, no gene assigned.
- CO2 [extracellular] <=> CO2 [cytosol]. CO2 transporter via diffusion, no gene assigned.
- H2O [cytosol] + ATP [cytosol] + Cu2+ [extracellular] => ADP [cytosol] + Phosphate [cytosol] + Cu2+ [cytosol] + H+ [cytosol]. Copper transport via ABC system, encoded by 2054 or 275 or 318.
- H2O [cytosol] + ATP [cytosol] + Cu2+ [cytosol] => ADP [cytosol] + Phosphate [cytosol] + Cu2+ [extracellular] + H+ [cytosol]. Copper-transporting ATPase (EC 3.6.3.-, 3.6.3.4, 3.A.3.-.-), encoded by 2054 or 275 or 318.

Subsystem: Transport